Vitamin A metabolism in Homo sapiens
Subsystem of blankName (saracardoso/Metabolic_Models), a genome-scale metabolic model of Homo sapiens. It holds 6 reactions and 7 genes.

reaction | equation | compartment | EC | gene rule | PMID
MAR01501: Lecithin Retinol Acyltransferase | PC-LD pool + retinol => 2-lysolecithin pool + retinyl-ester | cytosol | - | LRAT | 14596594, 1503811, 15474300
MAR01506: Lecithin Retinol Acyltransferase (11-Cis) | 11-cis-retinol + PC-LD pool => 2-lysolecithin pool + retinyl-ester | cytosol | 1.14.14.1 | - | 1503811 Closed in the default model.
MAR01507: Lecithin Retinol Acyltransferase (9-Cis) | 9-cis-retinol + PC-LD pool => 2-lysolecithin pool + Fatty Acid 9-Cis-Retinol | cytosol | 5.4.99.7 | - | 1503811 Closed in the default model.
MAR01690: Retinol Dehydrogenase (9-Cis, NADPH) | 9-cis-retinol + NADP+ => 9-cis-retinal + H+ + NADPH | cytosol | 1.1.1.105 | RDH11 or RDH8 or RDH12 or RDH13 or SDR16C5 or RDH14 | 12226107, 12372410, 12435598, 1503811, 15258582, 15322982 Closed in the default model.
MAR02993: RE1906C | 9-cis-retinal + H+ + NADPH + O2 => 4-OH-retinal + H2O + NADP+ | cytosol | 2.5.1.18 | - | 9647871 Closed in the default model.
MAR02960: RE1905C | 11-cis-retinal + H+ + NADPH + O2 => 4-OH-9-cis-retinal + H2O + NADP+ | cytosol | 2.5.1.18 | - | 9647871